One subsystem of Anaerotruncus_SEED_model (itsamit/BovineGut), a genome-scale metabolic model of an organism or community that the file does not name: 4 reactions and 4 genes.
The model file names no subsystems; reactions are grouped by the subsystem or pathway that their identifiers have in BiGG, VMH, KEGG or MetaCyc, so a group may be only a fragment of its pathway.

1. Palmitoyl-CoA:retinol O-acyltransferase, EC 2.3.1.76
   Palmitoyl-CoA + Retinol <=> CoA + Retinol palmitate  (cytosol_0)
   Genes: fig|6666666.1104744.peg.299

2. Acyl-CoA:retinol O-acyltransferase, EC 2.3.1.76
   Retinol + Acyl-CoA <=> CoA + H+ + Retinyl ester  (cytosol_0)
   Genes: fig|6666666.1104744.peg.299

3. Retinol:NAD+ oxidoreductase, EC 1.1.1.1, 1.1.1.105
   NAD + Retinol <=> NADH + H+ + Retinal  (cytosol_0)
   Genes: fig|6666666.1104744.peg.3371 or fig|6666666.1104744.peg.3437 or fig|6666666.1104744.peg.3680

4. Palmitoyl-CoA:retinol O-acyltransferase, EC 2.3.1.76
   Palmitoyl-CoA + 11-cis-Retinol <=> CoA + 11-cis-Retinyl palmitate  (cytosol_0)
   Genes: fig|6666666.1104744.peg.299

Subsystem: Retinol metabolism